Cardiolipin Biosynthesis CL(22:6(4Z,7Z,10Z,13Z,16Z,19Z)/14:0/14:0/22:5(7Z,10Z,13Z,16Z,19Z)) (SMP0229949)

Organism: Homo sapiens
Category: Metabolite Pathway / Metabolic

Summary:
Cardiolipin (CL) is an important component of the inner mitochondrial membrane where it constitutes about 20% of the total lipid composition. It is essential for the optimal function of numerous enzymes that are involved in mitochondrial energy metabolism (Wikipedia). Cardiolipin biosynthesis occurs mainly in the mitochondria, but there also exists an alternative synthesis route for CDP-diacylglycerol that takes place in the endoplasmic reticulum. This second route may supplement this pathway. All membrane-localized enzymes are coloured dark green in the image. First, dihydroxyacetone phosphate (or glycerone phosphate) from glycolysis is used by the cytosolic enzyme glycerol-3-phosphate dehydrogenase [NAD(+)] to synthesize sn-glycerol 3-phosphate. Second, the mitochondrial outer membrane enzyme glycerol-3-phosphate acyltransferase esterifies an acyl-group to the sn-1 position of sn-glycerol 3-phosphate to form 1-acyl-sn-glycerol 3-phosphate (lysophosphatidic acid or LPA). Third, the enzyme 1-acyl-sn-glycerol-3-phosphate acyltransferase converts LPA into phosphatidic acid (PA or 1,2-diacyl-sn-glycerol 3-phosphate) by esterifying an acyl-group to the sn-2 position of the glycerol backbone. PA is then transferred to the inner mitochondrial membrane to continue cardiolipin synthesis. Fourth, magnesium-dependent phosphatidate cytidylyltransferase catalyzes the conversion of PA into CDP-diacylglycerol. Fifth, CDP-diacylglycerol--glycerol-3-phosphate 3-phosphatidyltransferase synthesizes phosphatidylglycerophosphate (PGP). Sixth, phosphatidylglycerophosphatase and protein-tyrosine phosphatase dephosphorylates PGP to form phosphatidylglycerol (PG). Last, cardiolipin synthase catalyzes the synthesis of cardiolipin by transferring a phosphatidyl group from a second CDP-diacylglycerol to PG. It requires a divalent metal cation cofactor.

Proteins:
Glycerol-3-phosphate dehydrogenase [NAD(+)], cytoplasmic (GPD1, P21695); 1-Acyl-sn-glycerol-3-phosphate acyltransferase epsilon (AGPAT5, Q9NUQ2); Phosphatidate cytidylyltransferase 2 (CDS2, O95674); CDP-diacylglycerol--glycerol-3-phosphate 3-phosphatidyltransferase, mitochondrial (PGS1, Q32NB8); Phosphatidylglycerophosphatase and protein-tyrosine phosphatase 1 (PTPMT1, Q8WUK0); Cardiolipin synthase (CRLS1, Q9UJA2); Glycerol-3-phosphate acyltransferase

Genes in the diagram:
GPAM

Metabolites:
Coenzyme A; Cytidine monophosphate; Cytidine triphosphate; Dihydroxyacetone phosphate; Docosahexaenoyl-CoA; Glycerol 3-phosphate; Hydrogen Ion; LysoPA(22:6(4Z,7Z,10Z,13Z,16Z,19Z)/0:0); NAD; NADH; PA(22:6(4Z,7Z,10Z,13Z,16Z,19Z)/14:0); PG(16:0/16:0); Phosphate; Pyrophosphate; Tetradecanoyl-CoA ; Water

Reactions among these elements:
1. Dihydroxyacetone phosphate + NADH => Glycerol 3-phosphate + NAD; catalysed by Glycerol-3-phosphate dehydrogenase [NAD(+)], cytoplasmic (GPD1)
2. Docosahexaenoyl-CoA + Glycerol 3-phosphate => Coenzyme A + LysoPA(22:6(4Z,7Z,10Z,13Z,16Z,19Z)/0:0); catalysed by Glycerol-3-phosphate acyltransferase (GPAM)

References:
PMID 16678169, PMID 21173190, PMID 22409430, PMID 16460752, PMID 24549054, PMID 7772607, PMID 14702039, PMID 17974005